Urea cycle/amino group metabolism in Saccharomyces cerevisiae S288C
Subsystem of Results_151012_ethanol_0.25_iMM904_NADcorrected_1127_FTHFLm_YPEtoh (tlawrence3/Tasmanian-Devil), a genome-scale metabolic model of Saccharomyces cerevisiae S288C. It holds 3 reactions and 2 genes.
The model file names no subsystems; reactions are grouped by the subsystem or pathway that their identifiers have in BiGG, VMH, KEGG or MetaCyc, so a group may be only a fragment of its pathway.

reaction | equation | compartment | EC | gene rule | PMID
N acetyl g glutamyl phosphate reductase  irreversible  mitochondrial | N Acetyl L glutamyl 5 phosphate + H + Nicotinamide adenine dinucleotide phosphate reduced -> N Acetyl L glutamate 5 semialdehyde + NADP+ + Phosphate | mitochondrion | 1.2.1.38 | ARG56 | -
Arginase | L_Arginine + H2O -> Ornithine + Urea | cytosol | 3.5.3.1 | CAR1 | -
HCO3 equilibration reaction | CO2 + H2O <-> H + Bicarbonate | mitochondrion | 4.2.1.1 | - | -

Genes: ARG56, CAR1